# Phospholipid Biosynthesis CL(15:0cycw5/14:0/16:1(9Z)/16:1(9Z)) (SMP0001070, PW001054)

Organism: Escherichia coli
Category: Metabolite Pathway / Metabolic

## Reactions and transport
1. Dihydroxyacetone phosphate + Hydrogen Ion + NADPH => NADP + Glycerol 3-phosphate; catalysed by glycerol-3-phosphate dehydrogenase (aerobic) (gpsA); EC 1.1.1.94
2. Acyl carrier protein (acpP) + Glycerol 3-phosphate => Acyl carrier protein (acpP) + LPA(18:1(9Z)/0:0); catalysed by Glycerol-3-phosphate acyltransferase (plsB)
3. LPA(18:1(9Z)/0:0) + Stearoyl-CoA => Coenzyme A + DG(19:1(9Z)/18:1(9Z)/0:0); catalysed by 1-acyl-sn-glycerol-3-phosphate acyltransferase (plsC)
4. Cytidine triphosphate + Hydrogen Ion + DG(19:1(9Z)/18:1(9Z)/0:0) => CDP-DG(19:1(9Z)/18:1(9Z)) + Pyrophosphate; catalysed by Phosphatidate cytidylyltransferase (cdsA)
5. CDP-DG(19:1(9Z)/18:1(9Z)) + Glycerol 3-phosphate => Cytidine monophosphate + Hydrogen Ion + PGP(18:1(9Z)/18:1(9Z)); catalysed by CDP-diacylglycerol--glycerol-3-phosphate 3-phosphatidyltransferase (pgsA)
6. CDP-DG(19:1(9Z)/18:1(9Z)) + L-Serine => Cytidine monophosphate + Hydrogen Ion + PS(19:iso/18:1(9Z)); catalysed by CDP-diacylglycerol--serine O-phosphatidyltransferase (pssA)
7. Acyl carrier protein (acpP) + LPA(18:1(9Z)/0:0) => Acyl carrier protein (acpP) + DG(19:1(9Z)/18:1(9Z)/0:0); catalysed by 1-acyl-sn-glycerol-3-phosphate acyltransferase (plsC)
8. Octadecenoyl-CoA (N-C18:1CoA) + Glycerol 3-phosphate => Coenzyme A + LPA(18:1(9Z)/0:0); catalysed by Glycerol-3-phosphate acyltransferase (plsB)
9. Hydrogen Ion + PS(15:0cyclo/14:0(3-OH)) => PE(15:0cyclo/14:0(3-OH)) + Carbon dioxide; catalysed by Phosphatidylserine decarboxylase proenzyme (psd)
10. PGP(16:1(9Z)/16:1(9Z)) + Water => PG(16:1(9Z)/16:1(9Z)) + Phosphate; catalysed by phosphatidylglycerophosphatase (pgpB, pgpA)
11. 2 PG(16:1(9Z)/16:1(9Z)) => Glycerol + CL(16:1(9Z)/16:1(9Z)/16:1(9Z)/16:1(9Z)); catalysed by cardiolipin synthase (clsB, clsA)
12. PE(15:0cyclo/14:0(3-OH)) + PG(16:1(9Z)/16:1(9Z)) => Ethanolamine + CL(15:0cyclo/14:0/16:1(9Z)/16:1(9Z)); catalysed by cardiolipin synthase c (clsC)

## Linked pathways
glycolysis and pyruvate dehydrogenase (SMP00807)

## Proteins
1-acyl-sn-glycerol-3-phosphate acyltransferase (plsC, P26647); Cardiolipin synthase (clsA, P0A6H8); Glycerol-3-phosphate dehydrogenase [NAD(P)+] (gpsA, P0A6S7); Phosphatidylglycerophosphatase A (pgpA, P18200); CDP-diacylglycerol--serine O-phosphatidyltransferase (pssA, P23830); Putative cardiolipin synthase ybhO (clsB, P0AA84); Acyl carrier protein (acpP, P0A6A8); Glycerol-3-phosphate acyltransferase (plsB, P0A7A7); CDP-diacylglycerol--glycerol-3-phosphate 3-phosphatidyltransferase (pgsA, P0ABF8); cardiolipin synthase c (clsC, P75919); Phosphatidate cytidylyltransferase (cdsA, P0ABG1); Phosphatidylserine decarboxylase proenzyme (psd, P0A8K1); Phosphatidylglycerophosphatase B (pgpB, P0A924)

## Metabolites
CDP-DG(19:1(9Z)/18:1(9Z)); CL(15:0cyclo/14:0/16:1(9Z)/16:1(9Z)); CL(16:1(9Z)/16:1(9Z)/16:1(9Z)/16:1(9Z)); Carbon dioxide; Coenzyme A; Cytidine monophosphate; Cytidine triphosphate; DG(19:1(9Z)/18:1(9Z)/0:0); Dihydroxyacetone phosphate; Ethanolamine; Glycerol; Glycerol 3-phosphate; Hydrogen Ion; L-Serine; LPA(18:1(9Z)/0:0); NADP; NADPH; Octadecenoyl-CoA (N-C18:1CoA); PE(15:0cyclo/14:0(3-OH)); PG(16:1(9Z)/16:1(9Z)); PGP(16:1(9Z)/16:1(9Z)); PGP(18:1(9Z)/18:1(9Z)); PS(15:0cyclo/14:0(3-OH)); PS(19:iso/18:1(9Z)); Phosphate; Pyrophosphate; Stearoyl-CoA; Water

## Description
Phospholipids are membrane components in E. coli. The major phospholipids of E. coli are phosphatidylethanolamine, phosphatidylglycerol, and cardiolipin. All phospholipids contain sn-glycerol-3-phosphate esterified with fatty acids at the sn-1 and sn-2 positions. The reaction starts from a glycerone phosphate (dihydroxyacetone phosphate) produced in glycolysis. The glycerone phosphate is transformed into an sn-glycerol 3-phosphate (glycerol 3 phosphate) by NADPH-driven glycerol-3-phosphate dehydrogenase. sn-Glycerol 3-phosphate is transformed to a 1-acyl-sn-glycerol 3-phosphate (lysophosphatidic acid). This can be achieved by an sn-glycerol-3-phosphate acyltransferase that interacts either with a long-chain acyl-CoA or with an acyl-[acp]. The 1-acyl-sn-glycerol 3-phosphate is transformed into a 1,2-diacyl-sn-glycerol 3-phosphate (phosphatidic acid) through a 1-acylglycerol-3-phosphate O-acyltransferase. This compound is then converted into a CPD-diacylglycerol through a CTP phosphatidate cytididyltransferase. CPD-diacylglycerol can be transformed either into an L-1-phosphatidylserine or an L-1-phosphatidylglycerol-phosphate through a phosphatidylserine synthase or a phosphatidylglycerophosphate synthase, respectively. The L-1-phosphatidylserine transforms into L-1-phosphatidylethanolamine through a phosphatidylserine decarboxylase. On the other hand, L-1-phosphatidylglycerol-phosphate gets transformed into an L-1-phosphatidyl-glycerol through a phosphatidylglycerophosphatase. These 2 products combine to produce a cardiolipin and an ethanolamine. The L-1 phosphatidyl-glycerol can also interact with cardiolipin synthase resulting in a glycerol and a cardiolipin.

## References
PMID 26443744, PMID 8041620, PMID 9278503, PMID 16738553, PMID 10074094, PMID 6251087, PMID 6997313, PMID 1557036, PMID 2995358, PMID 2002065, PMID 9205837, PMID 3042771, PMID 7610040, PMID 3003065, PMID 8195097, PMID 9097040, PMID 2846511, PMID 8940025